# Cardiolipin Biosynthesis CL(18:2(9Z,12Z)/16:0/20:2(11Z,14Z)/18:0) (SMP0216926)

Organism: Homo sapiens
Category: Metabolite Pathway / Metabolic

## Summary
Cardiolipin (CL) is an important component of the inner mitochondrial membrane where it constitutes about 20% of the total lipid composition. It is essential for the optimal function of numerous enzymes that are involved in mitochondrial energy metabolism (Wikipedia). Cardiolipin biosynthesis occurs mainly in the mitochondria, but there also exists an alternative synthesis route for CDP-diacylglycerol that takes place in the endoplasmic reticulum. This second route may supplement this pathway. All membrane-localized enzymes are coloured dark green in the image. First, dihydroxyacetone phosphate (or glycerone phosphate) from glycolysis is used by the cytosolic enzyme glycerol-3-phosphate dehydrogenase [NAD(+)] to synthesize sn-glycerol 3-phosphate. Second, the mitochondrial outer membrane enzyme glycerol-3-phosphate acyltransferase esterifies an acyl-group to the sn-1 position of sn-glycerol 3-phosphate to form 1-acyl-sn-glycerol 3-phosphate (lysophosphatidic acid or LPA). Third, the enzyme 1-acyl-sn-glycerol-3-phosphate acyltransferase converts LPA into phosphatidic acid (PA or 1,2-diacyl-sn-glycerol 3-phosphate) by esterifying an acyl-group to the sn-2 position of the glycerol backbone. PA is then transferred to the inner mitochondrial membrane to continue cardiolipin synthesis. Fourth, magnesium-dependent phosphatidate cytidylyltransferase catalyzes the conversion of PA into CDP-diacylglycerol. Fifth, CDP-diacylglycerol--glycerol-3-phosphate 3-phosphatidyltransferase synthesizes phosphatidylglycerophosphate (PGP). Sixth, phosphatidylglycerophosphatase and protein-tyrosine phosphatase dephosphorylates PGP to form phosphatidylglycerol (PG). Last, cardiolipin synthase catalyzes the synthesis of cardiolipin by transferring a phosphatidyl group from a second CDP-diacylglycerol to PG. It requires a divalent metal cation cofactor.

## References
PMID 16678169, PMID 21173190, PMID 22409430, PMID 16460752, PMID 24549054, PMID 7772607, PMID 14702039, PMID 17974005